A KEGG organism pathway
Organism: Methanococcus maripaludis X1 (Prokaryotes > Archaea > Methanobacteriota > Methanococcus)
Genes are placed on KEGG's reference pathway by orthology. The organism may not use every step.

[Genes]
* GYY_05860: anthranilate synthase component I [K01657; EC 4.1.3.27]
* GYY_05855: anthranilate synthase component II [K01658; EC 4.1.3.27]
* GYY_01360: hypothetical protein [K09936]
* GYY_06475: dipeptide ABC transporter, solute-binding protein [K02035]
* GYY_06480: peptide ABC transporter permease [K02033]
* GYY_06485: dipeptide ABC transporter, permease protein [K02034]
* GYY_06490: dipeptide ABC transporter, ATP-binding protein [K02031]
* GYY_06495: peptide ABC transporter ATP-binding protein [K02032]
* GYY_07945: preprotein translocase subunit SecY [K03076]
* GYY_02850: cell division protein FtsY [K03110]
* GYY_08605: signal recognition particle protein Srp54 [K03106; EC 3.6.5.4]

Name of this pathway: Quorum sensing - Methanococcus maripaludis X1
KEGG pathway mmd02024
Class: Cellular Processes > Cellular community - prokaryotes
